Path2Models BMID000000142530: Tropane, piperidine and pyridine alkaloid biosynthesis
Organism: Lactobacillus rhamnosus (strain ATCC 53103 / GG)
2 reactions and 5 genes.
The model assigns no subsystems; reactions are grouped by the KEGG pathway of their KEGG reaction, so a group may be only a fragment of its pathway. Arrows are two-way because the pipeline did not curate directions.

1. L-Phenylalanine:2-oxoglutarate aminotransferase (MNXR32168_i), EC 2.6.1.1, 2.6.1.24, 2.6.1.42, 2.6.1.5, 2.6.1.57, 2.6.1.58, 2.6.1.60, 2.6.1.7, 2.6.1.9
   2-oxoglutarate + L-phenylalanine <=> keto-phenylpyruvate + L-glutamate  (intracellular)
   Genes: LRHM_1379 or LRHM_1389 or MetaCyc_GCGS_1475_MONOMER or MetaCyc_GCGS_828_MONOMER or MetaCyc_GCGS_2136_MONOMER

2. L-phenylalanine:pyruvate aminotransferase (MNXR8072_i), EC 2.6.1.58
   pyruvate + L-phenylalanine <=> keto-phenylpyruvate + L-alanine zwitterion  (intracellular)
   Genes: LRHM_1379 or LRHM_1389

Genes: LRHM_1379, LRHM_1389, MetaCyc_GCGS_1475_MONOMER, MetaCyc_GCGS_828_MONOMER, MetaCyc_GCGS_2136_MONOMER